blankName (saracardoso/Metabolic_Models): Beta oxidation of di-unsaturated fatty acids (n-6) (peroxisomal)
Organism: Homo sapiens
19 reactions and 11 genes.

1. MAR03301, EC 1.3.3.6
   linoleoyl-CoA + O2 => H2O2 + trans,cis,cis-2,9,12-octadecatrienoyl-CoA  (peroxisome)
   Genes: ACOX3 or ACOX1
   Evidence: PMID 8973539, 10407780, 11356167 Closed in the default model.

2. MAR03302, EC 4.2.1.17
   H2O + trans,cis,cis-2,9,12-octadecatrienoyl-CoA => (3S)-3-hydroxylinoleoyl-CoA  (peroxisome)
   Genes: HADHA and EHHADH and ECI1 and ECI2
   Evidence: PMID 9920399, 10407780, 7923814, 9568246

3. MAR03304, EC 1.1.1.35, 1.1.1.211
   (3S)-3-hydroxylinoleoyl-CoA + NAD+ => 3-oxolinoleoyl-CoA + H+ + NADH  (peroxisome)
   Genes: ACAA1 and EHHADH and HSD17B4
   Evidence: PMID 7846063

4. MAR03305, EC 2.3.1.16
   3-oxolinoleoyl-CoA + CoA => acetyl-CoA + cis,cis-palmito-7,10-dienoyl-CoA  (peroxisome)
   Genes: ACAA1 and MYO5B
   Evidence: PMID 10407780, 9920399, 7923814, 9568246

5. MAR03306, EC 1.3.3.6
   cis,cis-palmito-7,10-dienoyl-CoA + O2 => H2O2 + trans,cis,cis-2,7,10-hexadecatrienoyl-CoA  (peroxisome)
   Genes: ACOX3 or ACOX1
   Evidence: PMID 8973539, 10407780, 11356167 Closed in the default model.

6. MAR03307, EC 4.2.1.17
   H2O + trans,cis,cis-2,7,10-hexadecatrienoyl-CoA => (3S)-3-hydroxy-cis,cis-palmito-7,10-dienoyl-CoA  (peroxisome)
   Genes: HADHA and EHHADH and ECI1 and ECI2
   Evidence: PMID 9920399, 9568246, 7923814, 10407780, 7775433, 10407780

7. MAR03309, EC 1.1.1.35, 1.1.1.211
   (3S)-3-hydroxy-cis,cis-palmito-7,10-dienoyl-CoA + NAD+ => 3-oxo-cis,cis-7,10-hexadecadienoyl-CoA + H+ + NADH  (peroxisome)
   Genes: ACAA1 and EHHADH and HSD17B4
   Evidence: PMID 10407780, 7775433

8. MAR03310, EC 2.3.1.16
   3-oxo-cis,cis-7,10-hexadecadienoyl-CoA + CoA => acetyl-CoA + cis,cis-myristo-5,8-dienoyl-CoA  (peroxisome)
   Genes: ACAA1 and MYO5B
   Evidence: PMID 10407780, 9568246, 7923814, 9920399, 7775433, 10407780

9. MAR03311, EC 1.3.3.6
   cis,cis-myristo-5,8-dienoyl-CoA + O2 => H2O2 + trans-2-cis,cis-5,8-tetradecatrienoyl-CoA  (peroxisome)
   Genes: ACOX3 or ACOX1
   Evidence: PMID 8973539, 10407780, 11356167

10. MAR03312, EC 4.2.1.17
   H2O + trans-2-cis,cis-5,8-tetradecatrienoyl-CoA => 3(S)-hydroxy-(5Z,8Z)-tetradecadienoyl-CoA  (peroxisome)
   Genes: HADHA and EHHADH and ECI1 and ECI2
   Evidence: PMID 9920399, 10407780, 7923814, 9568246

11. MAR03314, EC 1.1.1.35, 1.1.1.211
   3(S)-hydroxy-(5Z,8Z)-tetradecadienoyl-CoA + NAD+ => 3-oxo-cis,cis-5,8-tetradecadienoyl-CoA + H+ + NADH  (peroxisome)
   Genes: ACAA1 and EHHADH and HSD17B4
   Evidence: PMID 11451959

12. MAR03315, EC 2.3.1.16
   3-oxo-cis,cis-5,8-tetradecadienoyl-CoA + CoA => acetyl-CoA + cis,cis-3,6-dodecadienoyl-CoA  (peroxisome)
   Genes: ACAA1 and MYO5B
   Evidence: PMID 10407780, 9920399, 7923814, 9568246

13. MAR03316, EC 5.3.3.8
   cis,cis-3,6-dodecadienoyl-CoA => trans,cis-lauro-2,6-dienoyl-CoA  (peroxisome)
   Genes: HADHA and EHHADH and ECI1 and ECI2
   Evidence: PMID 10407780

14. MAR03317, EC 4.2.1.17
   H2O + trans,cis-lauro-2,6-dienoyl-CoA => (3S)-3-hydroxydodec-cis-6-enoyl-CoA  (peroxisome)
   Genes: HADHA and EHHADH and ECI1 and ECI2
   Evidence: PMID 9920399, 10407780, 7923814, 9568246

15. MAR03319, EC 1.1.1.35, 1.1.1.211
   (3S)-3-hydroxydodec-cis-6-enoyl-CoA + NAD+ => 3-oxolaur-6-cis-enoyl-CoA + H+ + NADH  (peroxisome)
   Genes: ACAA1 and EHHADH and HSD17B4

16. MAR03320, EC 2.3.1.16
   3-oxolaur-6-cis-enoyl-CoA + CoA => 4-cis-decenoyl-CoA + acetyl-CoA  (peroxisome)
   Genes: ACAA1 and MYO5B
   Evidence: PMID 7923814, 9920399, 10407780, 9568246

17. MAR03321, EC 1.3.3.6
   4-cis-decenoyl-CoA => 2-trans-4-cis-decadienoyl-CoA + 2 H+  (peroxisome)
   Genes: ACOX3 or ACOX1
   Evidence: PMID 8973539, 10407780, 11356167

18. MAR03322, EC 1.3.1.34
   2-trans-4-cis-decadienoyl-CoA + H+ + NADH => NAD+ + trans-3-decenoyl-CoA  (peroxisome)
   Genes: DECR1 or DECR2
   Evidence: PMID 7775433, 11356164

19. MAR03323, EC 5.3.3.8
   (2E)-decenoyl-CoA <=> trans-3-decenoyl-CoA  (peroxisome)
   Genes: HADHA and EHHADH and ECI1 and ECI2

Genes: ACOX3, ACOX1, HADHA, EHHADH, ECI1, ECI2, ACAA1, HSD17B4, MYO5B, DECR1, DECR2